One subsystem of Gut microbiome atlas model msp_1793, a genome-scale metabolic model of Prevotella denticola (metagenomic species pangenome msp_1793): 67 reactions.
The model file names no subsystems; reactions are grouped by the subsystem or pathway that their identifiers have in BiGG, VMH, KEGG or MetaCyc, so a group may be only a fragment of its pathway.

1. ATP phosphohydrolase (protein-secreting), EC 3.6.1.3, 3.6.1.5, 3.6.1.8, 3.6.1.15, 3.6.3.1, 3.6.3.2, 3.6.3.3, 3.6.3.4, 3.6.3.5, 3.6.3.6, 3.6.3.7, 3.6.3.8, 3.6.3.9, 3.6.3.10, 3.6.3.11, 3.6.3.12, 3.6.3.14, 3.6.3.15, 3.6.3.16, 3.6.3.17, 3.6.3.18, 3.6.3.19, 3.6.3.20, 3.6.3.21, 3.6.3.22, 3.6.3.23, 3.6.3.24, 3.6.3.25, 3.6.3.26, 3.6.3.27, 3.6.3.28, 3.6.3.29, 3.6.3.30, 3.6.3.31, 3.6.3.32, 3.6.3.33, 3.6.3.34, 3.6.3.35, 3.6.3.36, 3.6.3.37, 3.6.3.38, 3.6.3.39, 3.6.3.40, 3.6.3.41, 3.6.3.42, 3.6.3.43, 3.6.3.44, 3.6.3.46, 3.6.3.47, 3.6.3.48, 3.6.3.49, 3.6.3.50, 3.6.3.51, 3.6.3.52, 3.6.3.53, 3.6.4.1, 3.6.4.2, 3.6.4.3, 3.6.4.4, 3.6.4.5, 3.6.4.6, 3.6.4.7, 3.6.4.8, 3.6.4.9, 3.6.4.10, 3.6.4.11, 3.6.1.-
   H2O + ATP => ADP + Phosphate + H+  (cytosol)

2. ATP pyrophosphohydrolase, EC 3.6.1.8
   H2O + ATP => PPi + AMP  (cytosol)

3. ATP pyrophosphate-lyase (cyclizing), EC 4.6.1.1
   ATP => PPi + cAMP  (cytosol)

4. ATP:AMP phosphotransferase, EC 2.7.4.3
   ATP + AMP <=> 2 ADP  (cytosol)

5. AMP phosphoribohydrolase, EC 3.2.2.4
   H2O + AMP <=> ribose-5-phosphate + Adenine  (cytosol)

6. AMP:pyrophosphate phosphoribosyltransferase, EC 2.4.2.7, 2.4.2.8
   PRPP + Adenine => PPi + AMP  (cytosol)

7. Adenosine ribohydrolase, EC 3.2.2.1, 3.2.2.7, 3.2.2.8
   H2O + Adenosine <=> D-Ribose + Adenine  (cytosol)

8. Guanosine ribohydrolase, EC 3.2.2.1, 3.2.2.8
   H2O + Guanosine <=> D-Ribose + Guanine  (cytosol)

9. Inosine ribohydrolase, EC 3.2.2.1, 3.2.2.2, 3.2.2.8
   H2O + Inosine <=> D-Ribose + HYXN  (cytosol)

10. Xanthosine ribohydrolase, EC 3.2.2.1, 3.2.2.8
   H2O + Xanthosine <=> D-Ribose + XAN  (cytosol)

11. XMP:pyrophosphate phosphoribosyltransferase, EC 2.4.2.22, 2.4.2.8
   PRPP + XAN => PPi + XMP  (cytosol)

12. IMP:NAD+ oxidoreductase, EC 1.1.1.205
   H2O + NAD + IMP <=> NADH + H+ + XMP  (cytosol)

13. Xanthosine-5'-phosphate:ammonia ligase (AMP-forming), EC 6.3.4.1, 6.3.5.2
   ATP + NH3 + XMP <=> PPi + AMP + H+ + GMP  (cytosol)

14. ATP:(d)GMP phosphotransferase, EC 2.7.4.8
   ATP + GMP <=> ADP + GDP  (cytosol)

15. Guanosine 5'-monophosphate phosphohydrolase, EC 3.1.3.5, 3.1.3.5
   H2O + GMP => Phosphate + H+ + Guanosine  (cytosol)

16. ATP:inosine 5'-phosphotransferase, EC 2.7.1.73
   ATP + Guanosine => ADP + GMP  (cytosol)

17. guanosine:orthophosphate ribosyltransferase, EC 2.4.2.1, 2.4.2.15
   Phosphate + H+ + Guanosine <=> Guanine + Ribose 1-phosphate  (cytosol)

18. GMP:pyrophosphate phosphoribosyltransferase, EC 2.4.2.7, 2.4.2.8, 2.4.2.22
   PRPP + Guanine => PPi + GMP  (cytosol)

19. Guanine aminohydrolase, EC 3.5.4.3
   H2O + H+ + Guanine => NH3 + XAN  (cytosol)

20. Xanthosine:orthophosphate ribosyltransferase, EC 2.4.2.1
   Phosphate + H+ + Xanthosine <=> XAN + Ribose 1-phosphate  (cytosol)

21. Adenosine:orthophosphate ribosyltransferase, EC 2.4.2.1
   Phosphate + H+ + Adenosine <=> Adenine + Ribose 1-phosphate  (cytosol)

22. Deoxyadenosine:orthophosphate ribosyltransferase, EC 2.4.2.1, 2.4.2.4
   Phosphate + H+ + Deoxyadenosine <=> Adenine + deoxyribose-1-phosphate  (cytosol)

23. Deoxyguanosine:orthophosphate ribosyltransferase, EC 2.4.2.1, 2.4.2.4
   Phosphate + H+ + Deoxyguanosine <=> Guanine + deoxyribose-1-phosphate  (cytosol)

24. Deoxyinosine:orthophosphate ribosyltransferase, EC 2.4.2.1, 2.4.2.4
   Phosphate + H+ + Deoxyinosine <=> HYXN + deoxyribose-1-phosphate  (cytosol)

25. IMP:pyrophosphate phosphoribosyltransferase, EC 2.4.2.8
   PRPP + HYXN => PPi + IMP  (cytosol)

26. Inosine 5'-monophosphate phosphohydrolase, EC 3.1.3.5, 3.1.3.5
   H2O + IMP => Phosphate + H+ + Inosine  (cytosol)

27. ATP:inosine 5'-phosphotransferase, EC 2.7.1.73
   ATP + Inosine => ADP + IMP  (cytosol)

28. IMP 1,2-hydrolase (decyclizing), EC 3.5.4.10
   H2O + IMP <=> FAICAR  (cytosol)

29. IMP:L-aspartate ligase (GDP-forming), EC 6.3.4.4
   GTP + L-Aspartate + IMP <=> Phosphate + GDP + 2 H+ + Adenylosuccinate  (cytosol)

30. N6-(1,2-Dicarboxyethyl)AMP AMP-lyase, EC 4.3.2.2
   Adenylosuccinate <=> AMP + Fumarate  (cytosol)

31. 1-(5'-Phosphoribosyl)-5-amino-4-(N-succinocarboxamide)-imidazole, EC 4.3.2.2
   SAICAR <=> Fumarate + AICAR  (cytosol)

32. 10-Formyltetrahydrofolate:5'-phosphoribosyl-5-amino-4-, EC 2.1.2.3
   10-Formyltetrahydrofolate + AICAR => Tetrahydrofolate + FAICAR  (cytosol)

33. inosine:orthophosphate ribosyltransferase, EC 2.4.2.1, 2.4.2.15
   Phosphate + H+ + Inosine <=> HYXN + Ribose 1-phosphate  (cytosol)

34. Xanthosine-5'-phosphate:L-glutamine amido-ligase (AMP-forming), EC 6.3.5.2
   H2O + ATP + L-Glutamine + XMP => PPi + AMP + L-Glutamate + H+ + GMP  (cytosol)

35. Xanthosine 5'-phosphate phosphohydrolase, EC 3.1.3.5, 3.1.3.5
   H2O + XMP => Phosphate + H+ + Xanthosine  (cytosol)

36. Adenosine 5'-monophosphate phosphohydrolase, EC 3.1.3.5, 3.1.3.5
   H2O + AMP => Phosphate + H+ + Adenosine  (cytosol)

37. ATP:adenosine 5'-phosphotransferase, EC 2.7.1.20, 2.7.1.74
   ATP + Adenosine => ADP + AMP  (cytosol)

38. Adenosine aminohydrolase, EC 3.5.4.4
   H2O + H+ + Adenosine => NH3 + Inosine  (cytosol)

39. Guanosine 5'-triphosphate pyrophosphohydrolase, EC 3.6.1.8, 3.6.1.19
   H2O + GTP => PPi + GMP  (cytosol)

40. ATP:GTP 3'-pyrophosphotransferase, EC 2.7.6.5
   ATP + GTP => AMP + Guanosine 5'-triphosphate,3'-diphosphate  (cytosol)

41. GTP:pyruvate O2-phosphotransferase, EC 2.7.1.40
   GDP + Phosphoenolpyruvate => Pyruvate + GTP  (cytosol)

42. GTP pyrophosphate-lyase (cyclizing), EC 4.6.1.1, 4.6.1.2
   GTP => PPi + cGMP  (cytosol)

43. 3'-Phosphoadenylylsulfate nucleotidohydrolase, EC 3.6.1.9, 3.6.2.2
   H2O + 3-phosphoadenylylsulfate => Adenosine 3-5-bisphosphate + Sulfate + H+  (cytosol)

44. Inosine 5'-triphosphate pyrophosphohydrolase, EC 3.6.1.8, 3.6.1.19
   H2O + ITP => PPi + IMP  (cytosol)

45. ADPribose ribophosphohydrolase, EC 3.6.1.13
   H2O + ADPribose => AMP + ribose-5-phosphate  (cytosol)

46. 5-Phosphoribosylamine:pyrophosphate phosphoribosyltransferase, EC 2.4.2.14
   H2O + L-Glutamine + PRPP => PPi + L-Glutamate + 5-Phosphoribosylamine  (cytosol)

47. 5-Phospho-D-ribosylamine:glycine ligase (ADP-forming), EC 6.3.4.13
   ATP + Glycine + 5-Phosphoribosylamine => ADP + Phosphate + H+ + GAR  (cytosol)

48. 10-Formyltetrahydrofolate:5'-phosphoribosylglycinamide, EC 2.1.2.2
   10-Formyltetrahydrofolate + GAR => H+ + Tetrahydrofolate + N-Formyl-GAR  (cytosol)

49. 5'-Phosphoribosylformylglycinamide:L-glutamine amido-ligase, EC 6.3.5.3
   H2O + ATP + L-Glutamine + N-Formyl-GAR => ADP + Phosphate + L-Glutamate + H+ + 5'-Phosphoribosylformylglycinamidine  (cytosol)

50. 2-(Formamido)-N1-(5-phosphoribosyl)acetamidine cyclo-ligase, EC 6.3.3.1
   ATP + 5'-Phosphoribosylformylglycinamidine <=> ADP + Phosphate + H+ + AIR  (cytosol)

51. Deoxyadenosine aminohydrolase, EC 3.5.4.4
   H2O + H+ + Deoxyadenosine => NH3 + Deoxyinosine  (cytosol)

52. XTP pyrophosphohydrolase, EC 3.6.1.19
   H2O + XTP => PPi + XMP  (cytosol)

53. 2'-Deoxyinosine-5'-triphosphate pyrophosphohydrolase, EC 3.6.1.19
   H2O + dITP => PPi + dIMP  (cytosol)

54. 2',3'-Cyclic AMP 3'-nucleotidohydrolase, EC 3.1.4.16
   H2O + 2',3'-Cyclic AMP => 3'-AMP  (cytosol)

55. 3'-Adenosine monophosphate phosphohydrolase, EC 3.1.3.6
   H2O + 3'-AMP => Phosphate + H+ + Adenosine  (cytosol)

56. 1-(5'-Phosphoribosyl)-5-amino-4-imidazolecarboxamide:pyrophosphate, EC 2.4.2.7
   PRPP + 5-Amino-4-imidazolecarboxyamide => PPi + AICAR  (cytosol)

57. 1-(5-Phosphoribosyl)-5-amino-4-carboxyimidazole:L-aspartate ligase, EC 6.3.2.6
   ATP + L-Aspartate + 5'-Phosphoribosyl-4-carboxy-5-aminoimidazole => ADP + Phosphate + 2 H+ + SAICAR  (cytosol)

58. 2',3'-Cyclic GMP 3'-nucleotidohydrolase, EC 3.1.4.16
   H2O + 2',3'-Cyclic GMP => Gp  (cytosol)

59. Guanosine 3'-phosphate phosphohydrolase, EC 3.1.3.6
   H2O + Gp => Phosphate + H+ + Guanosine  (cytosol)

60. 5-carboxyamino-1-(5-phospho-D-ribosyl)imidazole carboxymutase, EC 5.4.99.18
   5'-Phosphoribosyl-4-carboxy-5-aminoimidazole => H+ + 5-phosphoribosyl-5-carboxyaminoimidazole  (cytosol)

61. Ribonucleotide reductase: GDP, EC 1.17.4.1
   GDP + trdrd => H2O + dGDP + trdox  (cytosol)

62. dATP:pyruvate O2-phosphotransferase, EC 2.7.1.40
   Phosphoenolpyruvate + dGDP => Pyruvate + dGTP  (cytosol)

63. 2'-Deoxyguanosine 5'-triphosphate pyrophosphohydrolase, EC 3.6.1.19
   H2O + dGTP => PPi + dGMP  (cytosol)

64. 2'-Deoxyguanosine 5'-monophosphate phosphohydrolase, EC 3.1.3.5, 3.1.3.5
   H2O + dGMP => Phosphate + H+ + Deoxyguanosine  (cytosol)

65. dGTP triphosphohydrolase, EC 3.1.5.1
   H+ + Deoxyguanosine + Triphosphate => H2O + dGTP  (cytosol)

66. ATP:(d)GMP phosphotransferase, EC 2.7.4.12, 2.7.4.8
   ATP + dGMP <=> ADP + dGDP  (cytosol)

67. Ribonucleotide reductase: GTP, EC 1.17.4.2
   GTP + trdrd => H2O + dGTP + trdox  (cytosol)

Subsystem: Purine metabolism